# Cardiolipin Biosynthesis CL(a-13:0/a-17:0/i-18:0/i-13:0)[rac] (SMP0546193)

Organism: Bos taurus
Category: Metabolite Pathway / Metabolic
Propagated by homology from SMP0366442

## Summary
Cardiolipin (CL) is an important component of the inner mitochondrial membrane where it constitutes about 20% of the total lipid composition. It is essential for the optimal function of numerous enzymes that are involved in mitochondrial energy metabolism (Wikipedia). Cardiolipin biosynthesis occurs mainly in the mitochondria, but there also exists an alternative synthesis route for CDP-diacylglycerol that takes place in the endoplasmic reticulum. This second route may supplement this pathway. All membrane-localized enzymes are coloured dark green in the image. First, dihydroxyacetone phosphate (or glycerone phosphate) from glycolysis is used by the cytosolic enzyme glycerol-3-phosphate dehydrogenase [NAD(+)] to synthesize sn-glycerol 3-phosphate. Second, the mitochondrial outer membrane enzyme glycerol-3-phosphate acyltransferase esterifies an acyl-group to the sn-1 position of sn-glycerol 3-phosphate to form 1-acyl-sn-glycerol 3-phosphate (lysophosphatidic acid or LPA). Third, the enzyme 1-acyl-sn-glycerol-3-phosphate acyltransferase converts LPA into phosphatidic acid (PA or 1,2-diacyl-sn-glycerol 3-phosphate) by esterifying an acyl-group to the sn-2 position of the glycerol backbone. PA is then transferred to the inner mitochondrial membrane to continue cardiolipin synthesis. Fourth, magnesium-dependent phosphatidate cytidylyltransferase catalyzes the conversion of PA into CDP-diacylglycerol. Fifth, CDP-diacylglycerol--glycerol-3-phosphate 3-phosphatidyltransferase synthesizes phosphatidylglycerophosphate (PGP). Sixth, phosphatidylglycerophosphatase and protein-tyrosine phosphatase dephosphorylates PGP to form phosphatidylglycerol (PG). Last, cardiolipin synthase catalyzes the synthesis of cardiolipin by transferring a phosphatidyl group from a second CDP-diacylglycerol to PG. It requires a divalent metal cation cofactor.

## Reactions among these elements
1. Dihydroxyacetone phosphate + NADH => Glycerol 3-phosphate + NAD; enzyme: Glycerol-3-phosphate dehydrogenase [NAD(+)], cytoplasmic (GPD1)
2. Anteisotridecanoyl-CoA + Glycerol 3-phosphate => Coenzyme A + LysoPA(a-13:0/0:0); enzyme: Glycerol-3-phosphate acyltransferase
3. LysoPA(a-13:0/0:0) + Anteisoheptadecanoyl-CoA => PA(a-13:0/a-17:0) + Coenzyme A; enzyme: 1-Acyl-sn-glycerol-3-phosphate acyltransferase epsilon
4. Cytidine triphosphate + PA(a-13:0/a-17:0) => Pyrophosphate + CDP-DG(a-13:0/a-17:0); enzyme: Phosphatidate cytidylyltransferase 2
5. CDP-DG(a-13:0/a-17:0) + Glycerol 3-phosphate => PGP(a-13:0/a-17:0) + Cytidine monophosphate; enzyme: CDP-diacylglycerol--glycerol-3-phosphate 3-phosphatidyltransferase, mitochondrial

## Proteins
Glycerol-3-phosphate dehydrogenase [NAD(+)], cytoplasmic (GPD1, Q5EA88); Glycerol-3-phosphate dehydrogenase [NAD(+)], cytoplasmic (GPD1, Q2HJE6); Phosphatidate cytidylyltransferase 2 (CDS2, A0JNC1); CDP-diacylglycerol--glycerol-3-phosphate 3-phosphatidyltransferase, mitochondrial (PGS1, Q2KJ28); Glycerol-3-phosphate acyltransferase; 1-Acyl-sn-glycerol-3-phosphate acyltransferase epsilon; Phosphatidylglycerophosphatase and protein-tyrosine phosphatase 1; Cardiolipin synthase

## Genes in the diagram
GPAM, AGPAT4, PTPMT1, CRLS1

## Metabolites
Anteisoheptadecanoyl-CoA; Anteisotridecanoyl-CoA; CDP-DG(a-13:0/a-17:0); CDP-DG(i-18:0/i-13:0); Coenzyme A; Cytidine monophosphate; Cytidine triphosphate; Dihydroxyacetone phosphate; Glycerol 3-phosphate; Hydrogen Ion; LysoPA(a-13:0/0:0); NAD; NADH; PA(a-13:0/a-17:0); PG(16:0/16:0); PGP(a-13:0/a-17:0); Phosphate; Pyrophosphate; Water

## References
PMID 16305752, PMID 16276094, PMID 19393038